Peroxisome - Brucella abortus BDW
KEGG pathway babb04146
Organism: Brucella abortus BDW (Prokaryotes > Bacteria > Alphaproteobacteria > Brucella)
Genes are placed on KEGG's reference pathway by orthology. The organism may not use every step.
Class: Cellular Processes > Transport and catabolism

Peroxisomes are essential organelles that play a key role in redox signalling and lipid homeostasis. They contribute to many crucial metabolic processes such as fatty acid oxidation, biosynthesis of ether lipids and free radical detoxification. The biogenesis of peroxisomes starts with the early peroxins PEX3, PEX16 and PEX19 and proceeds via several steps. The import of membrane proteins into peroxisomes needs PEX19 for recognition, targeting and insertion via docking at PEX3. Matrix proteins in the cytosol are recognized by peroxisomal targeting signals (PTS) and transported to the docking complex at the peroxisomal membrane. Peroxisomes' deficiencies lead to severe and often fatal inherited peroxisomal disorders (PD). PDs are usually classified in two groups. The first group is disorders of peroxisome biogenesis which include Zellweger syndrome, and the second group is single peroxisomal enzyme deficiencies.

## Genes
* DK48_1786: AMP-binding enzyme family protein [K01897; EC 6.2.1.3]
* DK48_2068: NUDIX domain protein [K03426; EC 3.6.1.22]
* DK48_921: isocitrate dehydrogenase, NADP-dependent [K00031; EC 1.1.1.42]
* DK48_2089: HMGL-like family protein [K01640; EC 4.1.3.4]
* katA (DK48_2993): catalase [K03781; EC 1.11.1.6]
* sodC (DK48_2176): superoxide dismutase Cu-Zn [K04565; EC 1.15.1.1]
* sodB (DK48_1523): superoxide dismutase Mn [K04564; EC 1.15.1.1]
